One subsystem of v4.1.2 (Halion1/dFBA-Y.lipo), a genome-scale metabolic model of Yarrowia lipolytica: 25 reactions and 17 genes.

- 2-oxobutanoate + H+ + pyruvate → (S)-2-acetyl-2-hydroxybutanoate + CO2 in the mitochondrion. 2-aceto-2-hydroxybutanoate synthase (EC 2.2.1.6), encoded by YALI0C00253g or (YALI0C09636g and YALI0C00253g). PMID 8972574. Reaction included due to orthology and bidirectional BLAST with S. cerevisiae gene, added by getModelFromHomology, manual curated grRules
- (S)-2-acetyl-2-hydroxybutanoate + H+ + NADPH → (2R,3R)-2,3-dihydroxy-3-methylpentanoate + NADP(+) in the mitochondrion. ketol-acid reductoisomerase (2-aceto-2-hydroxybutanoate) (EC 1.1.1.86), encoded by YALI0D03135g. PMID 3027658. Reaction included due to orthology and bidirectional BLAST with S. cerevisiae gene, added by getModelFromHomology
- (2R,3R)-2,3-dihydroxy-3-methylpentanoate → (S)-3-methyl-2-oxopentanoate + H2O in the mitochondrion. dihydroxy-acid dehydratase (2,3-dihydroxy-3-methylpentanoate) (EC 4.2.1.9), encoded by YALI0C23408g. PMID 14576278. Reaction included due to orthology and bidirectional BLAST with S. cerevisiae gene, added by getModelFromHomology
- 2-oxoglutarate + L-isoleucine ⇌ (S)-3-methyl-2-oxopentanoate + L-glutamate in the mitochondrion. isoleucine transaminase (EC 2.6.1.42), encoded by YALI0D01265g. PMID 8798704. Reaction included due to orthology and bidirectional BLAST with S. cerevisiae gene, added by getModelFromHomology
- 2-oxoglutarate + L-leucine ⇌ 4-methyl-2-oxopentanoate + L-glutamate in the mitochondrion. leucine transaminase (EC 2.6.1.42), encoded by YALI0D01265g. PMID 8798704. Reaction included due to orthology and bidirectional BLAST with S. cerevisiae gene, added by getModelFromHomology
- 2-oxoglutarate + L-valine ⇌ 3-methyl-2-oxobutanoate + L-glutamate in the mitochondrion. valine transaminase, mitochondiral (EC 2.6.1.42), encoded by YALI0D01265g. PMID 9748245. Reaction included due to orthology and bidirectional BLAST with S. cerevisiae gene, added by getModelFromHomology
- 3-methyl-2-oxobutanoate + 5,10-methylenetetrahydrofolate + H2O → 2-dehydropantoate + THF in the mitochondrion. 3-methyl-2-oxobutanoate hydroxymethyltransferase (EC 2.1.2.11), encoded by YALI0B18898g. Reaction included due to orthology and bidirectional BLAST with S. cerevisiae gene, added by getModelFromHomology
- H+ + NADPH + 2-dehydropantoate → (R)-pantoate + NADP(+) in the cytoplasm. 2-dehydropantoate 2-reductase (EC 1.1.1.169), encoded by YALI0F20900g. Reaction curated in iYali4.0
- (R)-pantoate + ATP + beta-alanine → (R)-pantothenate + AMP + diphosphate + H+ in the cytoplasm. pantothenate synthase (EC 6.3.2.1), encoded by YALI0B06006g. Reaction included due to orthology and bidirectional BLAST with S. cerevisiae gene, added by getModelFromHomology
- (R)-pantothenate + ATP → (R)-4'-phosphopantothenic acid + ADP + H+ in the cytoplasm. pantothenate kinase (EC 2.7.1.33), encoded by YALI0D25476g. Reaction included due to orthology and bidirectional BLAST with S. cerevisiae gene, added by getModelFromHomology
- (R)-4'-phosphopantothenic acid + CTP + L-cysteine → CMP + diphosphate + H+ + N-[(R)-4-phosphonopantothenoyl]-L-cysteine in the cytoplasm. phosphopantothenate-cysteine ligase (EC 6.3.2.5), encoded by YALI0C06996g. Reaction included due to bidirectional BLAST with S. cerevisiae gene, added by getModelFromHomology
- H+ + N-[(R)-4-phosphonopantothenoyl]-L-cysteine → CO2 + pantetheine 4'-phosphate in the cytoplasm. phosphopantothenoylcysteine decarboxylase (EC 4.1.1.36), encoded by (YALI0E06413g and YALI0C06281g) or YALI0E06413g. Reaction included due to orthology and bidirectional BLAST with S. cerevisiae gene, added by getModelFromHomology, manual curated grRules
- ATP + H+ + pantetheine 4'-phosphate → 3'-dephospho-CoA + diphosphate in the cytoplasm. pantetheine-phosphate adenylyltransferase (EC 2.7.7.3), encoded by YALI0D19426g. PMID 19266201. Reaction included due to orthology with S. cerevisiae gene, added by getModelFromHomology
- (2S)-2-isopropyl-3-oxosuccinate + H+ → 4-methyl-2-oxopentanoate + CO2 in the cytoplasm. 2-oxo-4-methyl-3-carboxypentanoate decarboxylation (EC 2.6.1.42), encoded by YALI0F19910g. Reaction included due to orthology and bidirectional BLAST with S. cerevisiae gene, added by getModelFromHomology
- 2-oxoglutarate + L-leucine ⇌ 4-methyl-2-oxopentanoate + L-glutamate in the cytoplasm. leucine transaminase (EC 2.6.1.42), encoded by YALI0F19910g. PMID 9748245. Reaction included due to orthology and bidirectional BLAST with S. cerevisiae gene, added by getModelFromHomology
- 2-oxoglutarate + L-isoleucine ⇌ (S)-3-methyl-2-oxopentanoate + L-glutamate in the cytoplasm. isoleucine transaminase (EC 2.6.1.42), encoded by YALI0F19910g. PMID 8798704. Reaction included due to orthology and bidirectional BLAST with S. cerevisiae gene, added by getModelFromHomology
- 2-oxoglutarate + L-valine ⇌ 3-methyl-2-oxobutanoate + L-glutamate in the cytoplasm. valine transaminase (EC 2.6.1.42), encoded by YALI0F19910g. PMID 9748245. Reaction included due to orthology and bidirectional BLAST with S. cerevisiae gene, added by getModelFromHomology
- (2S)-2-isopropyl-3-oxosuccinate + H+ → 4-methyl-2-oxopentanoate + CO2 in the mitochondrion. 2-oxo-4-methyl-3-carboxypentanoate decarboxylation (EC 2.6.1.42), encoded by YALI0D01265g. Reaction included due to orthology and bidirectional BLAST with S. cerevisiae gene, added by getModelFromHomology
- H+ + 2 pyruvate → 2-acetyllactic acid + CO2 in the mitochondrion. acetolactate synthase (EC 2.2.1.6), encoded by YALI0C00253g or (YALI0C09636g and YALI0C00253g). PMID 8972574. Reaction included due to orthology and bidirectional BLAST with S. cerevisiae gene, added by getModelFromHomology, manual curated grRules
- 2-acetyllactic acid + H+ + NADPH → (R)-2,3-dihydroxy-3-methylbutanoate + NADP(+) in the mitochondrion. acetohydroxy acid isomeroreductase (EC 1.1.1.86), encoded by YALI0D03135g. PMID 8972574. Reaction included due to orthology and bidirectional BLAST with S. cerevisiae gene, added by getModelFromHomology
- (R)-2,3-dihydroxy-3-methylbutanoate → 3-methyl-2-oxobutanoate + H2O in the mitochondrion. dihydroxy-acid dehydratase (2,3-dihydroxy-3-methylbutanoate) (EC 4.2.1.9), encoded by YALI0C23408g. PMID 14576278. Reaction included due to orthology and bidirectional BLAST with S. cerevisiae gene, added by getModelFromHomology
- 3'-dephospho-CoA + ATP → ADP + CoA + H+ in the mitochondrion. dephospho-CoA kinase (EC 2.7.1.24), encoded by YALI0F09625g. Reaction included due to orthology and bidirectional BLAST with S. cerevisiae gene, added by getModelFromHomology
- ATP + H+ + L-2-aminoadipate + NADPH → AMP + diphosphate + L-allysine + NADP(+) in the cytoplasm. L-aminoadipate-semialdehyde dehydrogenase (NADPH) (EC 1.2.1.31, 1.2.1.95, 2.7.8.7), encoded by YALI0E06457g and YALI0E09306g. PMID 3928261. Reaction included due to orthology with S. cerevisiae gene, added by getModelFromHomology
- ATP + pantetheine → ADP + H+ + pantetheine 4'-phosphate in the cytoplasm. ATP:pantothenate 4'-phosphotransferase (EC 2.7.1.33), encoded by YALI0D25476g. Reaction curated by previous model reconstruction (iNL895, iYL619_PCP, etc.)
- ATP + N-pantothenoylcysteine → ADP + H+ + N-[(R)-4-phosphonopantothenoyl]-L-cysteine in the cytoplasm. ATP:pantothenate 4'-phosphotransferase (EC 2.7.1.33), encoded by YALI0D25476g. Reaction curated by previous model reconstruction (iNL895, iYL619_PCP, etc.)

Genes: YALI0C00253g, YALI0C09636g, YALI0F20900g, YALI0F19910g, YALI0D01265g, YALI0B18898g, YALI0D03135g, YALI0F09625g, YALI0C23408g, YALI0E06457g, YALI0E09306g, YALI0D19426g, YALI0D25476g, YALI0B06006g, YALI0C06996g, YALI0E06413g, YALI0C06281g

Subsystem: Pantothenate and CoA biosynthesis